Starch and sucrose metabolism in Homo sapiens
Subsystem of Th2_Cell_SpecificModel (HelikarLab/COMO), a genome-scale metabolic model of Homo sapiens. It holds 12 reactions and 14 genes.

- H2O + Maltose => 2 D-Glucose in the cytoplasm. Alpha-Glucosidase (EC 3.2.1.20), encoded by MGAM or GAA or GANC.
- H2O + Maltotriose => D-Glucose + Maltose in the lysosome. Maltodextrin Glucosidase (Maltotriose), Lysosomal (EC 3.2.1.20), encoded by GAA.
- H2O + Maltose => 2 D-Glucose in the lysosome. Alpha-Glucosidase, Lysosomal (EC 3.2.1.20), encoded by GAA.
- H2O + Maltotetraose <=> D-Fructose + Maltotriose in the cytoplasm. Alpha-Amylase (EC 3.2.1.1), no gene assigned.
- H2O + 2 NAD+ + Uridine-5'-Diphosphate-Glucose => 3 H+ + 2 NADH + Uridine-5'-Diphosphate-Glucuronate in the cytoplasm. UDPglucose 6-Dehydrogenase (EC 1.1.1.22), encoded by UGDH.
- Tyr-194 Of Apo-Glycogenin Protein (Primer For Glycogen Synthesis) + 8 Uridine-5'-Diphosphate-Glucose => Primed Glycogenin (Glycogenin-8[1,4-Glc]) + 8 H+ + 8 Uridine Diphosphate in the cytoplasm. Glycogenin Self-Glucosylation, encoded by ((GYG2) and (GYS2)) or ((GYS2) and (GYG1)) or ((GYS1) and (GYG1)) or ((GYG2) and (GYS1)).
- Primed Glycogenin (Glycogenin-8[1,4-Glc]) + 3 Uridine-5'-Diphosphate-Glucose => Glycogen, Structure 1 (Glycogenin-11[1,4-Glc]) + 3 H+ + 3 Uridine Diphosphate in the cytoplasm. Glycogen Synthase (Ggn -> Glygn1) (EC 2.4.1.11), encoded by ((GYG2) and (GYS1)) or ((GYS2) and (GYG1)) or ((GYS1) and (GYG1)) or ((GYG2) and (GYS2)).
- Glycogen, Structure 1 (Glycogenin-11[1,4-Glc]) => Glycogen, Structure 2 (Glycogenin-1,6-{7[1,4-Glc], 4[1,4-Glc]}) in the cytoplasm. 1, 4-Alpha-Glucan Branching Enzyme (Glygn1 -> Glygn2) (EC 2.4.1.18), encoded by GBE1.
- Glycogen, Structure 2 (Glycogenin-1,6-{7[1,4-Glc], 4[1,4-Glc]}) + 3 Orthophosphate => Phosphorylase-Limit Dextrin (Glycogenin-1,6{4[1,4-Glc], 4[1,4-Glc]}) + 3 D-Glucose 1-Phosphate in the cytoplasm. Glycogen Phosphorylase (Glygn2 -> Dxtrn) (EC 2.4.1.1), encoded by PYGB or PYGM or PYGL.
- Phosphorylase-Limit Dextrin (Glycogenin-1,6{4[1,4-Glc], 4[1,4-Glc]}) + H2O => D-Glucose + Glycogen, Structure 3 (Glycogenin-7[1,4-Glc]) in the cytoplasm. Glycogen Debranching Enzyme (EC 3.2.1.33), encoded by AGL. lumped reaction, combination of 4-alpha-D-glucanotransferase (2.4.1.25) and amylo-alpha-1,6-glucosidase (3.2.1.33) NCD
- Glycogen, Structure 3 (Glycogenin-7[1,4-Glc]) + 7 H2O => Tyr-194 Of Apo-Glycogenin Protein (Primer For Glycogen Synthesis) + 7 D-Glucose in the cytoplasm. Glycogen Phosphorylase (Amyls -> Glc-D) (EC 2.4.1.1), encoded by PYGB or PYGL or PYGM.
- 3-Phospho-D-Glyceroyl Phosphate + D-Glucose 1-Phosphate => 3-Phospho-D-Glycerate + D-Glucose 1,6-Bisphosphate in the cytoplasm. 3-Phospho-D-Glyceroyl-Phosphate:Alpha-D-Glucose-1-Phosphate 6-Phosphotransferase (EC 2.7.1.106), encoded by PGM2L1.